A KEGG organism pathway
Organism: Halomonas sp. XH26 (Prokaryotes > Bacteria > other Gammaproteobacteria > Halomonas)
Derived from the reference map by orthology, which does not show that the pathway is active here.
Only part of this genome's gene assignments is listed here.

Reactions:
* 3-Dehydroshikimate => 3,5-Dehydroshikimate. 3-Dehydroshikimate + NADP+ <=> 3,5-Dehydroshikimate + NADPH + H+ (R12885, EC 1.1.1.25). Catalysed by shikimate dehydrogenase: aroE (J4377_03220).

The pathway described above: Biosynthesis of various plant secondary metabolites - Halomonas sp. XH26
KEGG pathway haxh00999
Class: Metabolism > Biosynthesis of other secondary metabolites
